SsalmonicidaATCC50377 (maureencarey/paradigm): Peptide metabolism
Organism: an organism or community that the file does not name
7 reactions.
The model file names no subsystems; reactions are grouped by the subsystem or pathway that their identifiers have in BiGG, VMH, KEGG or MetaCyc, so a group may be only a fragment of its pathway.

1. Metabolism (Formation/Degradation) of LysLysLys (LYSLYSLYSr)
   2 H2O + Lysyl-Lysyl-Lysine → 3 L-Lysine  (cytoplasm)

2. Metabolism (Formation/Degradation) of LysPheIle (LYSPHEILEr)
   2 H2O + Lysyl-Phenylalanyl-Isoleucine → L-Isoleucine + L-Lysine + L-Phenylalanine  (cytoplasm)

3. Metabolism (Formation/Degradation) of ThrIleArg (THRILEARGr)
   2 H2O + Threonyl-Isoleucyl-Arginine → L-Arginine + L-Isoleucine + L-Threonine  (cytoplasm)

4. Metabolism (Formation/Degradation) of TrpThrIle (TRPTHRILEr)
   2 H2O + Tryptophanyl-Threonyl-Isoleucine → L-Isoleucine + L-Threonine + L-Tryptophan  (cytoplasm)

5. Metabolism (Formation/Degradation) of LystyrIle (LYSTYRILEr)
   2 H2O + Lysyl-Tyrosyl-Isoleucine → L-Isoleucine + L-Lysine + L-Tyrosine  (cytoplasm)

6. Metabolism (Formation/Degradation) of PheThrLys (PHETHRLYSr)
   2 H2O + Phenylalanyl-Threonyl-Lysine → L-Lysine + L-Phenylalanine + L-Threonine  (cytoplasm)

7. Metabolism (Formation/Degradation) of ValLystyr (VALLYSTYRr)
   2 H2O + Valyl-Lysyl-Tyrosine → L-Lysine + L-Tyrosine + L-Valine  (cytoplasm)